Oxidative Phosphorylation in Limosilactobacillus reuteri
Subsystem of Lreu_SD2112 (Lactobacillus_reuteri_MM41A_GEM), a genome-scale metabolic model of Limosilactobacillus reuteri. It holds 8 reactions and 15 genes.
The model file names no subsystems; reactions are grouped by the subsystem or pathway that their identifiers have in BiGG, VMH, KEGG or MetaCyc, so a group may be only a fragment of its pathway.

1. L-Lactate dehydrogenase (ubiquinone) (L_LACD2), EC 1.1.2.3
   L-Lactate + Ubiquinone-8 → Pyruvate + Ubiquinol-8  (cytosol)
   Genes: (HMPREF0538_RS07825 and b0308_missing and HMPREF0538_RS07820) or b3605_missing

2. L-Lactate dehydrogenase (menaquinone) (L_LACD3), EC 1.1.2.3
   L-Lactate + Menaquinone 8 → Menaquinol 8 + Pyruvate  (cytosol)
   Genes: (b0308_missing and HMPREF0538_RS07825 and HMPREF0538_RS07820) or b3605_missing

3. NADH dehydrogenase (menaquinone-8 & 0 protons) (NADH10)
   H+ + Menaquinone 8 + NADH → Menaquinol 8 + NAD+  (cytosol)
   Genes: b0046_missing or HMPREF0538_RS08545 or b3713_missing or b1004_missing

4. NADH dehydrogenase (ubiquinone-8 ) (NADH5)
   H+ + NADH + Ubiquinone-8 → NAD+ + Ubiquinol-8  (cytosol)
   Genes: b3713_missing or HMPREF0538_RS08545 or b0046_missing or b1004_missing

5. NADH dehydrogenase (demethylmenaquinone-8 & 0 protons) (NADH9)
   2-Demethylmenaquinone 8 + H+ + NADH → 2-Demethylmenaquinol 8 + NAD+  (cytosol)
   Genes: b0046_missing or HMPREF0538_RS08545 or b1004_missing or b3713_missing

6. Polyphosphate kinase (PPK)
   ATP + Phosphate → ADP + Diphosphate  (cytosol)
   Genes: HMPREF0538_RS07630

7. Polyphosphate kinase (PPK2)
   ATP + Diphosphate → ADP + Inorganic triphosphate  (cytosol)
   Genes: HMPREF0538_RS07630

8. Thioredoxin reductase (NADPH) (TRDR), EC 1.6.4.5, 1.8.1.9
   H+ + NADPH + Oxidized thioredoxin → NADP+ + Reduced thioredoxin  (cytosol)
   Genes: ((HMPREF0538_RS07830 or HMPREF0538_RS04080) or ((HMPREF0538_RS07830 and b3781_missing) or (b2582_missing and HMPREF0538_RS07830))) or (HMPREF0538_RS00600 or HMPREF0538_RS01320 or HMPREF0538_RS07830)